One subsystem of AGORA2 Acinetobacter radioresistens TG02010, a genome-scale metabolic model of Acinetobacter radioresistens TG02010, version 2.01: 26 reactions and 35 genes.

1. Cinnamate dioxygenase, EC 1.14.12.19, 1.14.12.-
   trans-Cinnamate + proton + Nicotinamide adenine dinucleotide - reduced + O2 → cis-3-(3-carboxyethenyl)-3,5-cyclohexadiene-1,2-diol + Nicotinamide adenine dinucleotide  (cytosol)
   Genes: B802_RS0102955 or B802_RS0102960

2. 2,3-dihydroxycinnamate dehydrogenase, EC 1.3.1.87
   cis-3-(3-carboxyethenyl)-3,5-cyclohexadiene-1,2-diol + Nicotinamide adenine dinucleotide → 2,3-dihydroxicinnamic acid + proton + Nicotinamide adenine dinucleotide - reduced  (cytosol)
   Genes: B802_RS0102970

3. 2,3-dihydroxycinnamate 1,2-dioxygenase, EC 1.13.11.16
   2,3-dihydroxicinnamic acid + O2 → proton + 2-hydroxy-6-ketononatrienedioate  (cytosol)
   Genes: B802_RS0102975

4. 3-deoxy-D-arabino-heptulosonate 7-phosphate synthetase, EC 4.1.2.15
   D-Erythrose 4-phosphate + Water + Phosphoenolpyruvate → 2-Dehydro-3-deoxy-D-arabino-heptonate 7-phosphate + hydrogenphosphate  (cytosol)
   Genes: unknown gene and (B802_RS0100915 or B802_RS0110935) and unknown gene

5. 3-dehydroquinate synthase, EC 4.2.3.4
   2-Dehydro-3-deoxy-D-arabino-heptonate 7-phosphate → 3-Dehydroquinate + hydrogenphosphate  (cytosol)
   Genes: B802_RS0100115 or WP_005024217.1

6. 3-dehydroquinate dehydratase, irreversible, EC 4.2.1.10
   3-Dehydroquinate → 3-Dehydroshikimate + Water  (cytosol)
   Genes: B802_RS0111140 or WP_005014473.1

7. shikimate dehydrogenase, EC 1.1.1.25
   3-Dehydroshikimate + proton + Nicotinamide adenine dinucleotide phosphate - reduced ⇌ Nicotinamide adenine dinucleotide phosphate + Shikimate  (cytosol)
   Genes: B802_RS0106015 or WP_005024384.1

8. shikimate kinase, EC 2.7.1.71
   ATP + Shikimate → ADP + proton + Shikimate 5-phosphate  (cytosol)
   Genes: 1221310.3.23_1.peg

9. 3-phosphoshikimate 1-carboxyvinyltransferase, EC 2.5.1.19
   Phosphoenolpyruvate + Shikimate 5-phosphate ⇌ 5-O-(1-Carboxyvinyl)-3-phosphoshikimate + hydrogenphosphate  (cytosol)
   Genes: 1221310.3.1679_23.peg

10. chorismate synthase, EC 4.2.3.5
   5-O-(1-Carboxyvinyl)-3-phosphoshikimate → chorismate + hydrogenphosphate  (cytosol)
   Genes: 1221310.3.1832_9.peg

11. chorismate mutase, EC 5.4.99.5
   chorismate → Prephenate  (cytosol)
   Genes: 1221310.3.1680_10_13.peg

12. L-arogenate:2-oxoglutarate aminotransferase, EC 2.6.1.57
   L-Arogenate + Oxaloacetate ⇌ L-aspartate + Prephenate  (cytosol)
   Genes: 1221310.3.145_21.peg or 1221310.3.1475_20.peg or 1221310.3.2133_16.peg or 1221310.3.2147_21.peg or 1221310.3.2200_21.peg or 1221310.3.2224_21.peg

13. prephenate dehydratase, EC 4.2.1.51
   proton + Prephenate → Carbon dioxide + Water + keto-phenylpyruvate  (cytosol)
   Genes: 1221310.3.1680_10_13.peg

14. Phenylalanine Transaminase, EC 2.6.1.1, 2.6.1.42, 2.6.1.5, 2.6.1.57, 2.6.1.58, 2.6.1.9
   2-Oxoglutarate + L-phenylalanine ⇌ L-glutamate + keto-phenylpyruvate  (cytosol)
   Genes: 1221310.3.145_21.peg or 1221310.3.1475_20.peg or 1221310.3.2133_16.peg or 1221310.3.2147_21.peg or 1221310.3.2200_21.peg or 1221310.3.2224_21.peg

15. Phenylpyruvate decarboxylase
   proton + keto-phenylpyruvate → Carbon dioxide + phenylacetaldehyde  (cytosol)
   Genes: WP_005025870.1

16. Phenylpyruvate:Oxygen Oxidoreductase (Hydroxylating, Decarboxylating), EC 1.13.11.27
   O2 + keto-phenylpyruvate → 2-Hydroxyphenylacetate + Carbon dioxide  (cytosol)
   Genes: (B802_RS0110940 or WP_017401125.1) or (B802_RS0110940 or WP_017401125.1)

17. 3,4-dihydroxy-L-phenylalanine:oxygen oxidoreductase (deaminating)
   2 L-dopa ⇌ 2 3-(4-hydroxyphenyl)pyruvate + 2 Ammonium  (cytosol)
   Genes: WP_005025862.1

18. 2-oxopent-4-enoate hydratase, EC 4.2.1.80
   Water + 2-Oxopent-4-enoate → 4-Hydroxy-2-oxopentanoate  (cytosol)
   Genes: B802_RS0102915 or WP_005016825.1

19. 4-hydroxy-2-oxopentanoate aldolase, EC 4.1.3.39
   4-Hydroxy-2-oxopentanoate → Acetaldehyde + Pyruvate  (cytosol)
   Genes: (B802_RS0102925 or dmpG [WP_017400691.1]) or (B802_RS0102925 or dmpG [WP_017400691.1])

20. Phenylacetate Coenzyme A Ligase, EC 6.2.1.30
   ATP + Coenzyme A + phenylacetate → AMP + phenylacetyl-CoA(4-) + Diphosphate  (cytosol)
   Genes: B802_RS0110340

21. phenylacrylic acid decarboxylase
   trans-4-coumarate + proton ⇌ 4-Vinylphenol + Carbon dioxide  (cytosol)
   Genes: WP_005025870.1

22. Phenolic phosphate Hydrolase
   Carbon dioxide + Water + Phenylphosphate ⇌ 4-hydroxybenzoate + 2 proton + hydrogenphosphate  (cytosol)
   Genes: WP_005024864.1

23. L-Phenylalanine Carboxy-Lyase, EC 4.1.1.28, 4.1.1.53
   proton + L-phenylalanine → Carbon dioxide + 2-phenylethanamine  (cytosol)
   Genes: B802_RS0111485 or WP_005023907.1

24. Phenylpropanoate Dioxygenase, EC 1.14.12.19
   proton + Nicotinamide adenine dinucleotide - reduced + O2 + Phenylpropanoate → cis-3-(3-carboxyethyl)-3,5-cyclohexadiene-1,2-diol + Nicotinamide adenine dinucleotide  (cytosol)
   Genes: B802_RS0102955 or B802_RS0102960 or (unknown gene and B802_RS0102965)

25. 2,3-dihydroxyphenylpropionate dehydrogenase, EC 1.3.1.87
   cis-3-(3-carboxyethyl)-3,5-cyclohexadiene-1,2-diol + Nicotinamide adenine dinucleotide → 3-(2,3-Dihydroxyphenyl)propanoate + proton + Nicotinamide adenine dinucleotide - reduced  (cytosol)
   Genes: B802_RS0102970

26. 2,3-dihydroxypheylpropionate 1,2-dioxygenase, EC 1.13.11.16
   3-(2,3-Dihydroxyphenyl)propanoate + O2 → proton + 2-Hydroxy-6-oxonona-2,4-diene-1,9-dioate  (cytosol)
   Genes: B802_RS0102975

Genes: 1221310.3.1680_10_13.peg, 1221310.3.1832_9.peg, B802_RS0102955, B802_RS0102960, B802_RS0100915, B802_RS0110935, B802_RS0102970, B802_RS0102975, WP_005025862.1, B802_RS0100115, WP_005024217.1, B802_RS0111140, WP_005014473.1, B802_RS0102925, dmpG, 1221310.3.145_21.peg, 1221310.3.1475_20.peg, 1221310.3.2133_16.peg, 1221310.3.2147_21.peg, 1221310.3.2200_21.peg, 1221310.3.2224_21.peg, B802_RS0102915, WP_005016825.1, B802_RS0110340, WP_005025870.1, WP_005024864.1, B802_RS0111485, WP_005023907.1, B802_RS0110940, WP_017401125.1, B802_RS0102965, 1221310.3.1679_23.peg, B802_RS0106015, WP_005024384.1, 1221310.3.23_1.peg

Subsystem: Phenylalanine metabolism